Transport in Porphyromonas asaccharolytica DSM 20707
Subsystem of EMBL GEMs Porphyromonas asaccharolytica DSM 20707, a genome-scale metabolic model of Porphyromonas asaccharolytica DSM 20707. It holds 33 reactions and 16 genes.
The model file names no subsystems; reactions are grouped by the subsystem or pathway that their identifiers have in BiGG, VMH, KEGG or MetaCyc, so a group may be only a fragment of its pathway.

- L-Asparagine [extracellular space] + H+ [extracellular space] <-> L-Asparagine [cytosol] + H+ [cytosol]. L asparagine reversible transport via proton symport, no gene assigned.
- ATP [cytosol] + Calcium [cytosol] + H2O [cytosol] -> ADP [cytosol] + H+ [cytosol] + Phosphate [cytosol] + Calcium [extracellular space]. Calcium efflux  via ABC system (EC 3.6.3, 3.6.3.8), encoded by PORAS_RS03095 [WP_013760148_1].
- ATP [cytosol] + Cadmium [cytosol] + H2O [cytosol] -> ADP [cytosol] + H+ [cytosol] + Phosphate [cytosol] + Cadmium [extracellular space]. Cadmium transport out via ABC system (EC 3.6.3.46), encoded by PORAS_RS04750 [WP_013760376_1].
- ATP [cytosol] + Cu2+ [cytosol] + H2O [cytosol] -> ADP [cytosol] + H+ [cytosol] + Phosphate [cytosol] + Cu2+ [extracellular space]. Copper export via ATPase (EC 3.6.3.4), encoded by PORAS_RS01130 [WP_013759863_1].
- Cys-Gly [extracellular space] + H+ [extracellular space] -> Cys-Gly [cytosol] + H+ [cytosol]. Cys Gly transport in via symport, no gene assigned.
- Dodecanoate (n-C12:0) [periplasm] + H+ [periplasm] -> Dodecanoate (n-C12:0) [cytosol] + H+ [cytosol]. Dodecanoate transport via proton symport, no gene assigned.
- Dihydroxyacetone [extracellular space] <-> Dihydroxyacetone [cytosol]. Dihydroxyacetone transport via facilitated diffusion, no gene assigned.
- ATP [cytosol] + H2O [cytosol] + Fe2+ [extracellular space] -> ADP [cytosol] + Fe2+ [cytosol] + H+ [cytosol] + Phosphate [cytosol]. Iron (II) transport via ABC system, encoded by feoB [WP_004331469_1].
- D-Galactose [extracellular space] + H+ [extracellular space] -> D-Galactose [cytosol] + H+ [cytosol]. D galactose transport in via proton symport, encoded by WP_044211184.1.
- Phosphoenolpyruvate [cytosol] + Galactitol [extracellular space] -> Galactitol 1-phosphate [cytosol] + Pyruvate [cytosol]. Galactitol transport via PEP:Pyr PTS, no gene assigned.
- Glycine betaine [extracellular space] + H+ [extracellular space] <-> Glycine betaine [cytosol] + H+ [cytosol]. Glycine betaine transport via proton symport, reversible, no gene assigned.
- Glycogen [extracellular space] -> Glycogen [cytosol]. Glycogen transport in, no gene assigned.
- H+ [periplasm] + Hexadecanoate (n-C16:0) [periplasm] -> H+ [cytosol] + Hexadecanoate (n-C16:0) [cytosol]. Hexadecanoate transport via proton symport, encoded by PORAS_RS07290 [WP_004331215_1].
- H+ [extracellular space] + L-Histidine [extracellular space] <-> H+ [cytosol] + L-Histidine [cytosol]. L histidine reversible transport via proton symport, no gene assigned.
- L-Leucine [periplasm] + Sodium [periplasm] <-> L-Leucine [cytosol] + Sodium [cytosol]. L-leucine transport in via sodium symport, no gene assigned.
- ATP [cytosol] + H2O [cytosol] + Maltoheptaose [extracellular space] -> ADP [cytosol] + H+ [cytosol] + Maltoheptaose [cytosol] + Phosphate [cytosol]. MALTHPabc, no gene assigned.
- H+ [extracellular space] + D-Mannose 1-phosphate [extracellular space] <-> H+ [cytosol] + D-Mannose 1-phosphate [cytosol]. MAN1P transport inout via proton symport, no gene assigned.
- ATP [cytosol] + H2O [cytosol] + Magnesium [extracellular space] -> ADP [cytosol] + H+ [cytosol] + Magnesium [cytosol] + Phosphate [cytosol]. Magnesium transport via ABC system (EC 3.6.3.2), encoded by PORAS_RS01235 [WP_013759880_1].
- ATP [cytosol] + H2O [cytosol] + Nickel [extracellular space] -> ADP [cytosol] + H+ [cytosol] + Nickel [cytosol] + Phosphate [cytosol]. Nickel transport via ABC system (EC 3.6.3.24), no gene assigned.
- H+ [periplasm] + Undecaprenyl diphosphate galactose-rhamnose-mannose-abequose-acetyl [cytosol] -> H+ [cytosol] + Undecaprenyl diphosphate galactose-rhamnose-mannose-abequose-acetyl [periplasm]. O-antigen unit (O5) translocase, no gene assigned.
- Undecaprenyl diphosphate galactose-rhamnose-mannose-abequose-acetyl [periplasm] -> Undecaprenyl diphosphate galactose-rhamnose-mannose-abequose-acetyl [extracellular space]. O-antigen unit (O5) translocase, no gene assigned.
- H+ [periplasm] + Octadecanoate (n-C18:0) [periplasm] -> H+ [cytosol] + Octadecanoate (n-C18:0) [cytosol]. Octadecanoate transport via proton symport, no gene assigned.
- H+ [periplasm] + Octadecenoate (n-C18:1) [periplasm] -> H+ [cytosol] + Octadecenoate (n-C18:1) [cytosol]. Octadecenoate transport via proton symport, no gene assigned.
- H+ [extracellular space] + L-Phenylalanine [extracellular space] <-> H+ [cytosol] + L-Phenylalanine [cytosol]. L phenylalanine reversible transport via proton symport, no gene assigned.
- ATP [cytosol] + H2O [cytosol] + Phosphate [extracellular space] -> ADP [cytosol] + H+ [cytosol] + 2 Phosphate [cytosol]. Phosphate transport via ABC system (EC 3.6.3.27), encoded by PORAS_RS06280 [WP_004331615_1].
- 3 Sodium [extracellular space] + Phosphate [extracellular space] -> 3 Sodium [cytosol] + Phosphate [cytosol]. Phosphate transport in/out via three Na+ symporter, encoded by PORAS_RS00510 [WP_013759768_1].
- 3 H+ [cytosol] + Nicotinamide adenine dinucleotide [cytosol] + Ferredoxin (reduced form 4:2) [cytosol] -> Nicotinamide adenine dinucleotide - reduced [cytosol] + 2 H+ [extracellular space] + Ferredoxin (oxidized form 4:2) [cytosol]. Ferredoxin:NAD oxidoreductase ( 2 protons traslocation), encoded by PORAS_RS03235 [WP_004330705_1] and PORAS_RS03240 [WP_004330708_1] and rsxA [WP_004330724_1] and PORAS_RS03230 [WP_004330749_1] and rsxC [WP_013760166_1] and PORAS_RS03250 [WP_013760167_1].
- H+ [extracellular space] + Sulfate [extracellular space] -> H+ [cytosol] + Sulfate [cytosol]. Sulfate transport in via proton symport, encoded by PORAS_RS04380 [WP_013760320_1].
- Sulfur [extracellular space] <-> Sulfur [cytosol]. Sulfur diffusion, spontaneous (no gene).
- H+ [extracellular space] + Thymine [extracellular space] <-> H+ [cytosol] + Thymine [cytosol]. Thymine transport inout via proton symport, no gene assigned.
- H+ [extracellular space] + L-Threonine [extracellular space] <-> H+ [cytosol] + L-Threonine [cytosol]. L threonine reversible transport via proton symport, no gene assigned.
- H+ [periplasm] + Tetradecanoate (n-C14:0) [periplasm] -> H+ [cytosol] + Tetradecanoate (n-C14:0) [cytosol]. Tetradecanoate transport via proton symport, no gene assigned.
- H+ [extracellular space] + L-Tyrosine [extracellular space] <-> H+ [cytosol] + L-Tyrosine [cytosol]. L tyrosine reversible transport via proton symport, no gene assigned.